Model Exported from COBRA Toolbox (emilpaulitz/PCM): MetaCyc:NAD salvage (plants)
Organism: Arabidopsis thaliana
5 reactions and 36 genes.

1. NAD+ phosphohydrolase (R00103), EC 3.6.1.22, 3.6.1.9
   H2O, water + NAD+ -> Adenosine 5-monophosphate + 2 H+, proton + Nicotinamide D-ribonucleotide  (chloroplast)
   Genes: NUDX19 [At5g20070]
   Note: Imported from aragem model, gpr from Uniprot

2. nicotinamide amidohydrolase (R01268), EC 3.5.1.19
   H2O, water + H+, proton + Nicotinamide -> Ammonia + Nicotinate  (chloroplast)
   Genes: GRMZM2G022192_T01.CDS or GRMZM5G819320_T01.CDS or GRMZM2G022192_T03.CDS or GRMZM5G819320_T02.CDS or GRMZM2G022192_T02.CDS or GRMZM2G443495_T02.CDS or GRMZM2G053466_T07.CDS or GRMZM2G169087_T01.CDS or GRMZM2G117614_T01.CDS or GRMZM2G053466_T08.CDS or GRMZM2G117614_T04.CDS or GRMZM2G111309_T01.CDS or GRMZM2G053466_T04.CDS or GRMZM2G443495_T04.CDS or GRMZM2G443495_T05.CDS or GRMZM2G159542_T02.CDS or GRMZM2G117614_T03.CDS or GRMZM2G443495_T01.CDS or GRMZM2G053466_T03.CDS or GRMZM2G159542_T01.CDS or GRMZM2G053466_T01.CDS or GRMZM2G053466_T02.CDS or GRMZM2G103825_T01.CDS or GRMZM2G023023_T01.CDS or GRMZM2G053466_T06.CDS or GRMZM2G443495_T03.CDS or GRMZM2G117614_T02.CDS or GRMZM2G053466_T05.CDS
   Note: Evidence and GPR from Uniprot or BRENDA

3. 5-phospho-alpha-D-ribose 1-diphosphate:nicotinate ligase (ADP, diphosphate-forming) (R01724), EC 6.3.4.21
   H2O, water + Adenosine 5-triphosphate + 5-Phosphoribosyl 1-pyrophosphate + Nicotinate -> Adenosine 5-diphosphate + Orthophosphate + Diphosphate, Pyrophosphate + H+, proton + Nicotinic acid ribonucleotide  (chloroplast)
   Genes: Potri.007G045400 or Potri.005G139800
   Note: Evidence and GPR from Uniprot or BRENDA

4. ATP:nicotinamide-nucleotide adenylyltransferase (R03005), EC 2.7.7.1, 2.7.7.18
   Adenosine 5-triphosphate + H+, proton + Nicotinic acid ribonucleotide -> Diphosphate, Pyrophosphate + Deamino-NAD+  (chloroplast)
   Genes: Potri.005G032300 or Potri.013G021900 or Potri.T047200
   Note: Evidence and GPR from Uniprot or BRENDA

5. deamido-NAD+:L-glutamine amido-ligase (AMP-forming) (R00257), EC 6.3.5.1
   H2O, water + Adenosine 5-triphosphate + Glutamine + Deamino-NAD+ -> NAD+ + Diphosphate, Pyrophosphate + Adenosine 5-monophosphate + Glutamate + H+, proton  (chloroplast)
   Genes: Potri.003G143700 or Potri.001G087400
   Note: Evidence and GPR from Uniprot or BRENDA

Genes: NUDX19, GRMZM2G022192_T01.CDS, GRMZM5G819320_T01.CDS, GRMZM2G022192_T03.CDS, GRMZM5G819320_T02.CDS, GRMZM2G022192_T02.CDS, GRMZM2G443495_T02.CDS, GRMZM2G053466_T07.CDS, GRMZM2G169087_T01.CDS, GRMZM2G117614_T01.CDS, GRMZM2G053466_T08.CDS, GRMZM2G117614_T04.CDS, GRMZM2G111309_T01.CDS, GRMZM2G053466_T04.CDS, GRMZM2G443495_T04.CDS, GRMZM2G443495_T05.CDS, GRMZM2G159542_T02.CDS, GRMZM2G117614_T03.CDS, GRMZM2G443495_T01.CDS, GRMZM2G053466_T03.CDS, GRMZM2G159542_T01.CDS, GRMZM2G053466_T01.CDS, GRMZM2G053466_T02.CDS, GRMZM2G103825_T01.CDS, GRMZM2G023023_T01.CDS, GRMZM2G053466_T06.CDS, GRMZM2G443495_T03.CDS, GRMZM2G117614_T02.CDS, GRMZM2G053466_T05.CDS, Potri.003G143700, Potri.001G087400, Potri.007G045400, Potri.005G139800, Potri.005G032300, Potri.013G021900, Potri.T047200